One subsystem of Lactobacillus curvatus strain WiKim38 (Tjmoutinho/Lactobacillus), a genome-scale metabolic model of Latilactobacillus curvatus: 6 reactions and 6 genes.
The model file names no subsystems; reactions are grouped by the subsystem or pathway that their identifiers have in BiGG, VMH, KEGG or MetaCyc, so a group may be only a fragment of its pathway.

1. ATP:6-deoxy-L-galactose 1-phosphotransferase, EC 2.7.1.52
   ATP + L-Fucose ⇌ ADP + H+ + L-Fucose 1-phosphate  (cytosol)
   Genes: 28038_._26_._peg_._1177

2. ATP:D-fructose 1-phosphotransferase, EC 2.7.1.3
   ATP + D-Fructose ⇌ ADP + H+ + D-fructose-1-phosphate  (cytosol)
   Genes: 28038_._26_._peg_._1943

3. ATP:D-fructose-1-phosphate 6-phosphotransferase, EC 2.7.1.56
   ATP + D-fructose-1-phosphate ⇌ ADP + H+ + D-fructose-1,6-bisphosphate  (cytosol)
   Genes: 28038_._26_._peg_._1177 or 28038_._26_._peg_._1274

4. D-Fructose 1-phosphate D-glyceraldehyde-3-phosphate-lyase, EC 4.1.2.13
   D-fructose-1-phosphate ⇌ Glycerone-phosphate + D-Glyceraldehyde  (cytosol)
   Genes: 28038_._26_._peg_._455

5. L-Rhamnulose-1-phosphate lactaldehyde-lyase, EC 4.1.2.19
   L-Rhamnulose 1-phosphate ⇌ Glycerone-phosphate + L-Lactaldehyde  (cytosol)
   Genes: 28038_._26_._peg_._1738

6. D-Mannose 6-phosphate 1,6-phosphomutase, EC 5.4.2.8
   D-mannose-6-phosphate ⇌ D-Mannose1-phosphate  (cytosol)
   Genes: 28038_._26_._peg_._1493

Genes: 28038_._26_._peg_._1177, 28038_._26_._peg_._1274, 28038_._26_._peg_._1943, 28038_._26_._peg_._455, 28038_._26_._peg_._1738, 28038_._26_._peg_._1493

Subsystem: Fructose and mannose metabolism